One subsystem of AGORA2 Streptococcus agalactiae FSL S3 005, a genome-scale metabolic model of Streptococcus agalactiae FSL S3 005, version 2.01: 9 reactions and 17 genes.

1. 2-Hydroxybutyrate:NAD+ Oxidoreductase, EC 1.1.1.27
   2-Hydroxybutyrate + Nicotinamide adenine dinucleotide <=> 2-Oxobutanoate + proton + Nicotinamide adenine dinucleotide - reduced  (cytosol)
   Genes: WP_000197054.1 or SAG0046_RS111685 or QOR44_RS04470 or SAG0046_RS119725
   Rhea 36374; KEGG R01000; MetaNetX MNXR94796

2. 2-Oxobutanoate formate lyase, EC 2.3.1.54
   2-Oxobutanoate + Coenzyme A => Formate + Propanoyl-CoA  (cytosol)
   Genes: SAG0046_RS113690 or SAG0046_RS119215
   MetaNetX MNXR3938

3. Phosphate acetyltransferase, EC 2.3.1.8
   hydrogenphosphate + Propanoyl-CoA => Coenzyme A + Propanoyl phosphate  (cytosol)
   Genes: SAG0046_RS118690 or WP_032459439.1
   MetaNetX MNXR4501

4. Propionate kinase, EC 2.7.2.1
   ADP + Propanoyl phosphate <=> ATP + Propionate  (cytosol)
   Genes: WP_000047534.1 or SAG0046_RS116925
   MetaNetX MNXR4375

5. S 2 Methyl 3 oxopropanoyl CoA pyruvate carboxyltransferase
   (S)-methylmalonyl-CoA(5-) + Pyruvate <=> Oxaloacetate + Propanoyl-CoA  (cytosol)
   Genes: SAG0046_RS115455 or WP_001016473.1
   MetaNetX MNXR84576

6. Malonyl CoA pyruvate carboxytransferase
   Malonyl-CoA + Pyruvate <=> Acetyl-CoA + Oxaloacetate  (cytosol)
   Genes: SAG0046_RS115455 or WP_001016473.1
   MetaNetX MNXR14578

7. Acetoacetyl Coenzyme A:Acetate Coa-Transferase, EC 6.2.1.16
   Acetoacetate + ATP + Coenzyme A => Acetoacetyl-CoA + AMP + Diphosphate  (cytosol)
   Genes: unknown gene and (SAG0046_RS0111065 or WP_000168118.1)
   Rhea 16120; KEGG R01357; MetaNetX MNXR95136

8. ATP:branched-chain-fatty-acid 1-phosphotransferase
   ATP + proton + Isobutyrate, 2-Methylpropanoate <=> 2-Methylpropanoyl phosphate + ADP  (cytosol)
   Genes: QOR44_RS01920

9. 3-Oxopropanoate:NADP+ oxidoreductase (decarboxylating, CoA-acetylating)
   Coenzyme A + 3-oxopropanoate + Nicotinamide adenine dinucleotide phosphate <=> proton + Malonyl-CoA + Nicotinamide adenine dinucleotide phosphate - reduced  (cytosol)
   Genes: SAG0046_RS115490 or WP_000542443.1
   MetaNetX MNXR8994

Subsystem: Propanoate metabolism